One subsystem of iJO1366 (lgerlin/xfas-metabolic-model), a genome-scale metabolic model of an organism or community that the file does not name: 40 reactions.
The model file names no subsystems; reactions are grouped by the subsystem or pathway that their identifiers have in BiGG, VMH, KEGG or MetaCyc, so a group may be only a fragment of its pathway.

1. carbamoyl-phosphate synthase (glutamine-hydrolysing), EC 6.3.5.5
   H2O + L-Glutamine + Bicarbonate + 2 ATP -> 2 H+ + Phosphate + 2 ADP + Carbamoyl phosphate + L-Glutamate  (cytoplasm)

2. ornithine carbamoyltransferase, EC 2.1.3.3
   Ornithine + Carbamoyl phosphate <-> H+ + Phosphate + L-Citrulline  (cytoplasm)

3. argininosuccinate synthase, EC 6.3.4.5
   L-Citrulline + ATP + L-Aspartate -> AMP + Diphosphate + N(omega)-(L-Arginino)succinate + H+  (cytoplasm)

4. argininosuccinate lyase, EC 4.3.2.1
   N(omega)-(L-Arginino)succinate <-> Fumarate + L-Arginine  (cytoplasm)

5. Arginine succinyltransferase, EC 2.3.1.109
   Succinyl-CoA + L-Arginine -> H+ + N2-Succinyl-L-arginine + CoA  (cytoplasm)

6. Succinylarginine dihydrolase, EC 3.5.3.23
   2 H2O + 2 H+ + N2-Succinyl-L-arginine -> CO2 + N2-Succinyl-L-ornithine + 2 Ammonium  (cytoplasm)

7. Succinylornithine transaminase, EC 2.6.1.81
   N2-Succinyl-L-ornithine + 2-Oxoglutarate -> L-Glutamate + N2-Succinyl-L-glutamate 5-semialdehyde  (cytoplasm)

8. glutamate 5-kinase, EC 2.7.2.11
   ATP + L-Glutamate -> L-Glutamate 5-phosphate + ADP  (cytoplasm)

9. glutamate-5-semialdehyde dehydrogenase, EC 1.2.1.41
   L-Glutamate 5-phosphate + H+ + NADPH -> NADP+ + Phosphate + L-Glutamate 5-semialdehyde  (cytoplasm)

10. L-glutamate 5-semialdehyde dehydratase (spontaneous)
   L-Glutamate 5-semialdehyde -> H2O + H+ + 1-Pyrroline-5-carboxylate  (cytoplasm)

11. 1-pyrroline-5-carboxylate dehydrogenase, EC 1.2.1.88, 1.5.1.12
   2 H2O + NAD+ + 1-Pyrroline-5-carboxylate -> NADH + H+ + L-Glutamate  (cytoplasm)

12. acetylornithine transaminase, EC 2.6.1.11
   N2-Acetyl-L-ornithine + 2-Oxoglutarate <-> N-Acetyl-L-glutamate 5-semialdehyde + L-Glutamate  (cytoplasm)

13. N-acetylornithine deacetylase
   H2O + N-Acetyl-L-glutamate 5-semialdehyde -> L-Glutamate 5-semialdehyde + Acetate  (cytoplasm)

14. N-acetyl-g-glutamyl-phosphate reductase, EC 1.2.1.38
   NADP+ + Phosphate + N-Acetyl-L-glutamate 5-semialdehyde <-> H+ + N-Acetyl-L-glutamyl 5-phosphate + NADPH  (cytoplasm)

15. N-acetylglutamate synthase, EC 2.3.1.1
   Acetyl-CoA + L-Glutamate -> H+ + CoA + N-Acetyl-L-glutamate  (cytoplasm)

16. acetylglutamate kinase, EC 2.7.2.8
   ATP + N-Acetyl-L-glutamate -> N-Acetyl-L-glutamyl 5-phosphate + ADP  (cytoplasm)

17. pyrroline-5-carboxylate reductase, EC 1.5.1.2
   2 H+ + NADPH + 1-Pyrroline-5-carboxylate -> NADP+ + L-Proline  (cytoplasm)

18. Proline dehydrogenase, EC 1.5.-.-, 1.5.99.8
   FAD + L-Proline -> FADH2 + H+ + 1-Pyrroline-5-carboxylate  (cytoplasm)

19. Succinylglutamic semialdehyde dehydrogenase, EC 1.2.1.71
   H2O + NAD+ + N2-Succinyl-L-glutamate 5-semialdehyde -> NADH + 2 H+ + N2-Succinyl-L-glutamate  (cytoplasm)

20. Succinylglutamate desuccinylase, EC 3.5.1.96
   H2O + N2-Succinyl-L-glutamate -> L-Glutamate + Succinate  (cytoplasm)

21. arginine decarboxylase, EC 4.1.1.19
   L-Arginine + H+ -> Agmatine + CO2  (cytoplasm)

22. agmatinase, EC 3.5.3.11
   H2O + Agmatine -> Urea + Putrescine  (cytoplasm)

23. Putrescine Transaminase, EC 2.6.1.29, 2.6.1.82
   2-Oxoglutarate + Putrescine -> L-Glutamate + 4-Aminobutanal  (cytoplasm)

24. Aminobutyraldehyde dehydrogenase, EC 1.2.1.-, 1.2.1.19, 1.2.1.3
   H2O + NAD+ + 4-Aminobutanal -> NADH + 2 H+ + 4-Aminobutanoate  (cytoplasm)

25. 4-aminobutyrate transaminase, EC 2.6.1.19
   4-Aminobutanoate + 2-Oxoglutarate -> Succinic semialdehyde + L-Glutamate  (cytoplasm)

26. gamma-hydroxybutyrate dehydrogenase (NADH), EC 1.1.1.61
   NADH + H+ + Succinic semialdehyde <-> NAD+ + gamma-hydroxybutyrate  (cytoplasm)

27. succinate-semialdehyde dehydrogenase (NADP), EC 1.2.1.16, 1.2.1.79
   NADP+ + H2O + Succinic semialdehyde -> 2 H+ + NADPH + Succinate  (cytoplasm)

28. succinate-semialdehyde dehydrogenase (NAD), EC 1.2.1.16, 1.2.1.24
   H2O + NAD+ + Succinic semialdehyde -> NADH + 2 H+ + Succinate  (cytoplasm)

29. spermidine synthase, EC 2.5.1.16
   S-Adenosylmethioninamine + Putrescine -> 5-Methylthioadenosine + H+ + Spermidine  (cytoplasm)

30. methylthioadenosine nucleosidase, EC 3.2.2.16, 3.2.2.9
   H2O + 5-Methylthioadenosine -> 5-Methylthio-D-ribose + Adenine  (cytoplasm)

31. Glutathionylspermidine synthetase, EC 6.3.1.8, 6.3.1.9
   Reduced glutathione + ATP + Spermidine -> H+ + Phosphate + Glutathionylspermidine + ADP  (cytoplasm)

32. Glutathionylspermidine amidase, EC 3.5.1.-, 3.5.1.78
   Glutathionylspermidine + H2O -> Reduced glutathione + Spermidine  (cytoplasm)

33. Spermidine acetyltransferase, EC 2.3.1.57
   Acetyl-CoA + Spermidine -> N1-Acetylspermidine + H+ + CoA  (cytoplasm)

34. Spermidine acetyltransferase (N8), EC 2.3.1.57, 2.6.1.29
   Acetyl-CoA + Spermidine -> H+ + CoA + N8-Acetylspermidine  (cytoplasm)

35. arginine decarboxylase, EC 4.1.1.19
   H+ + L-Arginine -> Agmatine + CO2  (periplasm)

36. aminopeptidase (pro-gly)
   H2O + L-Prolinylglycine -> Glycine + L-Proline  (cytoplasm)

37. acetylornithine deacetylase, EC 3.5.1.14, 3.5.1.16
   N2-Acetyl-L-ornithine + H2O -> Ornithine + Acetate  (cytoplasm)

38. Ornithine Decarboxylase, EC 4.1.1.17
   Ornithine + H+ -> CO2 + Putrescine  (cytoplasm)

39. adenosylmethionine decarboxylase, EC 4.1.1.50
   S-Adenosyl-L-methionine + H+ -> S-Adenosylmethioninamine + CO2  (cytoplasm)

40. aminopropylcadaverine synthase, EC 2.5.1, 2.5.1.16
   S-Adenosylmethioninamine + 1,5-Diaminopentane -> 5-Methylthioadenosine + H+ + N-3-aminopropyl-1,5-diaminopentane  (cytoplasm)

Subsystem: Arginine and proline metabolism